One subsystem of Lactobacillus johnsonii strain 117a (Tjmoutinho/Lactobacillus), a genome-scale metabolic model of Lactobacillus johnsonii: 9 reactions and 4 genes.
The model file names no subsystems; reactions are grouped by the subsystem or pathway that their identifiers have in BiGG, VMH, KEGG or MetaCyc, so a group may be only a fragment of its pathway.

reaction | equation | compartment | EC | gene rule | PMID
ATP:pantothenate 4'-phosphotransferase | ATP + PAN <-> ADP + H+ + 4-phosphopantothenate | cytosol | 2.7.1.33 | 33959_._336_._peg_._1513 or 33959_._336_._peg_._1513 | -
(R)-4'-Phosphopantothenate:L-cysteine ligase | CTP + L-Cysteine + 4-phosphopantothenate -> PPi + CMP + 2 H+ + (R)-4'-Phosphopantothenoyl-L-cysteine | cytosol | 6.3.2.5 | 33959_._336_._peg_._753 | -
ATP:pantothenate 4'-phosphotransferase | ATP + N-Pantothenoylcysteine <-> ADP + H+ + (R)-4'-Phosphopantothenoyl-L-cysteine | cytosol | 2.7.1.33 | 33959_._336_._peg_._1513 | -
N-[(R)-4'-Phosphopantothenoyl]-L-cysteine carboxy-lyase | H+ + (R)-4'-Phosphopantothenoyl-L-cysteine -> CO2 + Phosphopantetheine | cytosol | 4.1.1.36 | 33959_._336_._peg_._753 and 33959_._336_._peg_._753 | -
ATP:pantetheine-4'-phosphate adenylyltransferase | ATP + Phosphopantetheine <-> PPi + Dephospho-CoA | cytosol | 2.7.7.3 | 33959_._336_._peg_._269 | -
ATP:dephospho-CoA 3'-phosphotransferase | ATP + Dephospho-CoA -> ADP + CoA + H+ | cytosol | 2.7.1.24 | 33959_._336_._peg_._895 | -
ATP:pantothenate 4'-phosphotransferase | ATP + Pantetheine <-> ADP + H+ + Phosphopantetheine | cytosol | 2.7.1.33, 2.7.1.34 | 33959_._336_._peg_._1513 | -
(R)-4'-Phosphopantothenate:L-cysteine ligase | ATP + L-Cysteine + 4-phosphopantothenate -> PPi + AMP + 2 H+ + (R)-4'-Phosphopantothenoyl-L-cysteine | cytosol | 6.3.2.5, 6.3.2.51 | 33959_._336_._peg_._753 | -
CoA:apo-[acyl-carrier-protein] pantetheinephosphotransferase | CoA + apo-ACP -> Adenosine 3-5-bisphosphate + ACP | cytosol | 2.7.8.-, 2.7.8.7 | - | -

Genes: 33959_._336_._peg_._753, 33959_._336_._peg_._895, 33959_._336_._peg_._269, 33959_._336_._peg_._1513

Subsystem: Pantothenate and CoA biosynthesis